Lysine metabolism in Enterococcus faecalis B1678
Subsystem of AGORA2 Enterococcus faecalis B1678, a genome-scale metabolic model of Enterococcus faecalis B1678, version 2.01. It holds 7 reactions and 6 genes.

- L-Aspartate 4-semialdehyde + Pyruvate <-> 4-hydroxy-tetrahydrodipicolinate + H2O + H+ in the cytosol. 4-hydroxy-tetrahydrodipicolinate synthase, encoded by 1157348.3.1138.peg.
- 4-hydroxy-tetrahydrodipicolinate + H+ + NADH <-> H2O + NAD+ + 2,3,4,5-Tetrahydrodipicolinate in the cytosol. 4-hydroxy-tetrahydrodipicolinate reductase, encoded by 1157348.3.1495.peg.
- L-glutamate + H2O + H+ + 2,3,4,5-Tetrahydrodipicolinate -> LL-2,6-Diaminoheptanedioate + 2-Oxoglutarate in the cytosol. L,L-diaminopimelate aminotransferase (irreversible), encoded by 1157348.3.1090.peg.
- LL-2,6-Diaminoheptanedioate <-> meso-2,6-Diaminoheptanedioate in the cytosol. diaminopimelate epimerase (EC 5.1.1.7), encoded by Enterococcus_faecalis_B1678__.RAST.CDS.962.
- 2-Oxoglutarate + N6-Acetyl-LL-2,6-diaminoheptanedioate <-> N Acetyl L 2 amino 6 oxopimelate + L-glutamate in the cytosol. Acetyl-L,L-diaminopimelate aminotransferase (EC 2.6.1.-), encoded by 1157348.3.1091.peg.
- H2O + N6-Acetyl-LL-2,6-diaminoheptanedioate -> LL-2,6-Diaminoheptanedioate + Acetate in the cytosol. N-acetyl-L,L-diaminopimelate deacetylase irreversible, encoded by 1157348.3.443_17.peg.
- H+ + L-lysine -> 1,5-Diaminopentane + CO2 in the cytosol. lysine decarboxylase (EC 4.1.1.18), no gene assigned.

Genes: 1157348.3.1090.peg, 1157348.3.1495.peg, 1157348.3.1138.peg, 1157348.3.1091.peg, 1157348.3.443_17.peg, Enterococcus_faecalis_B1678__.RAST.CDS.962